Cysteine Metabolism in an organism or community that the file does not name
Subsystem of NT5020 (franciscozorrilla/melanie_screen_GEMs), a genome-scale metabolic model of an organism or community that the file does not name. It holds 8 reactions and 12 genes.
The model file names no subsystems; reactions are grouped by the subsystem or pathway that their identifiers have in BiGG, VMH, KEGG or MetaCyc, so a group may be only a fragment of its pathway.

reaction | equation | compartment | EC | gene rule | PMID
Alanyl aminopeptidase (cys-gly) | Cys-Gly + H2O -> L-Cysteine + Glycine | cytosol | 3.4.13.18 | NC_014370_1_1047 or NC_014371_1_369 | -
Cysteine synthase  Thiosulfate | O-Acetyl-L-serine + Reduced thioredoxin + Thiosulfate <-> Acetate + L-Cysteine + H+ + Sulfite + Oxidized thioredoxin | cytosol | 2.5.1.47, 2.5.1.49, 4.2.99.8 | - | -
Sulfate adenyltransferase | ATP + GTP + H2O + Sulfate -> Adenosine 5'-phosphosulfate + GDP + Phosphate + Diphosphate | cytosol | 2.7.7.4 | NC_014370_1_298 or NC_014371_1_400 | -
Adenylyl-sulfate kinase | Adenosine 5'-phosphosulfate + ATP -> ADP + H+ + 3'-Phosphoadenylyl sulfate | cytosol | 2.7.1.25 | NC_014370_1_617 | -
Phosphoadenylyl-sulfate reductase (thioredoxin) | 3'-Phosphoadenylyl sulfate + Reduced thioredoxin -> 2 H+ + Adenosine 3',5'-bisphosphate + Sulfite + Oxidized thioredoxin | cytosol | 1.8.4.8 | NC_014370_1_455 or NC_014370_1_507 or NC_014370_1_809 | -
3',5'-bisphosphate nucleotidase | H2O + Adenosine 3',5'-bisphosphate -> AMP + Phosphate | cytosol | 3.1.3.7 | NC_014370_1_1083 | -
Serine O-acetyltransferase | Acetyl-CoA + L-Serine <-> O-Acetyl-L-serine + CoA | cytosol | 2.3.1.30 | NC_014370_1_906 or NC_014371_1_349 | -
Cysteine synthase | O-Acetyl-L-serine + Hydrogen sulfide -> Acetate + L-Cysteine + H+ | cytosol | 2.5.1.65 | NC_014370_1_1124 | -